A KEGG organism pathway
Organism: Helicobacter pylori G27 (Prokaryotes > Bacteria > Campylobacterota > Helicobacter)
Projected from a reference pathway through KEGG orthologs, so not all of it need apply to this organism.

[Reaction sequence 1]
(1) L-Serine <=> O-Acetyl-L-serine. L-Serine + Acetyl-CoA <=> O-Acetyl-L-serine + CoA (R00586, EC 2.3.1.30). Catalysed by serine O-acetyltransferase: HPG27_1157.
(2) O-Acetyl-L-serine + Hydrogen sulfide => L-Cysteine. O-Acetyl-L-serine + Hydrogen sulfide <=> L-Cysteine + Acetate (R00897, EC 2.5.1.47). Catalysed by cysteine synthase: cysK (HPG27_99).

[Reaction sequence 2 (genes listed for only part of it)]
(1) L-Aspartate => 4-Phospho-L-aspartate. ATP + L-Aspartate <=> ADP + 4-Phospho-L-aspartate (R00480, EC 2.7.2.4). Catalysed by aspartate kinase: HPG27_1173.
(2) 4-Phospho-L-aspartate => L-Aspartate 4-semialdehyde. L-Aspartate 4-semialdehyde + Orthophosphate + NADP+ <=> 4-Phospho-L-aspartate + NADPH + H+ (R02291, EC 1.2.1.11). Catalysed by aspartate-semialdehyde dehydrogenase: HPG27_1134.
(3) L-Aspartate 4-semialdehyde <=> L-Homoserine. L-Homoserine + NAD+ <=> L-Aspartate 4-semialdehyde + NADH + H+ (R01773, EC 1.1.1.3). Catalysed by homoserine dehydrogenase: uvrC (HPG27_781). Alternatively: L-Homoserine + NADP+ <=> L-Aspartate 4-semialdehyde + NADPH + H+ (R01775, EC 1.1.1.3). Catalysed by homoserine dehydrogenase: uvrC.
(4) L-Homoserine <=> O-Succinyl-L-homoserine. Reaction R01777. No gene is listed for this step.
(5) O-Succinyl-L-homoserine => L-Cystathionine. Reaction R03260. No gene is listed for this step.
(6) From the product of step 3: L-Homoserine => O-Phospho-L-homoserine. ATP + L-Homoserine <=> ADP + O-Phospho-L-homoserine (R01771, EC 2.7.1.39). Catalysed by homoserine kinase: HPG27_378.
(7) O-Phospho-L-homoserine => L-Cystathionine. Reaction R13363. No gene is listed for this step.
(8) L-Cystathionine => L-Homocysteine. L-Cystathionine + H2O <=> L-Homocysteine + Ammonia + Pyruvate (R01286, EC 4.4.1.13). Catalysed by cysteine-S-conjugate beta-lyase: HPG27_98.
(9) L-Homocysteine => L-Methionine. Reaction R00946 or R04405. No gene is listed for this step.

[Reaction sequence 3 (genes listed for only part of it)]
(1) L-Methionine => S-Adenosyl-L-methionine. Orthophosphate + Diphosphate + S-Adenosyl-L-methionine <=> ATP + L-Methionine + H2O (R00177, EC 2.5.1.6). Catalysed by S-adenosylmethionine synthetase: HPG27_181.
(2) S-Adenosyl-L-methionine => S-Adenosyl-L-homocysteine. S-Adenosyl-L-methionine + DNA cytosine <=> S-Adenosyl-L-homocysteine + 5-Methylcytosine in DNA (R04858, EC 2.1.1.37). Catalysed by DNA (cytosine-5)-methyltransferase 1: HPG27_1066, HPG27_441, HPG27_45.
(3) S-Adenosyl-L-homocysteine => L-Homocysteine. Reaction R00192. No gene is listed for this step.
(4) L-Serine + L-Homocysteine => L-Cystathionine. Reaction R01290. No gene is listed for this step.

[Further reactions]
- S-Adenosylmethioninamine => 5'-Methylthioadenosine. S-Adenosylmethioninamine + Putrescine <=> 5'-Methylthioadenosine + Spermidine (R01920, EC 2.5.1.16). Catalysed by spermidine synthase: HPG27_791.
- 5'-Methylthioadenosine => 5-Methylthio-D-ribose. 5'-Methylthioadenosine + H2O <=> Adenine + 5-Methylthio-D-ribose (R01401, EC 3.2.2.9). Catalysed by adenosylhomocysteine/aminodeoxyfutalosine nucleosidase: HPG27_82.
- S-Adenosyl-L-homocysteine => S-Ribosyl-L-homocysteine. S-Adenosyl-L-homocysteine + H2O <=> S-Ribosyl-L-homocysteine + Adenine (R00194, EC 3.2.2.9). Catalysed by adenosylhomocysteine/aminodeoxyfutalosine nucleosidase: HPG27_82.
- S-Ribosyl-L-homocysteine => L-Homocysteine. S-Ribosyl-L-homocysteine <=> (S)-4,5-Dihydroxypentane-2,3-dione + L-Homocysteine (R01291, EC 4.4.1.21). Catalysed by S-ribosylhomocysteine lyase: luxS (HPG27_97).
- L-Cysteine <=> Pyruvate. L-Cysteine + H2O <=> Hydrogen sulfide + Pyruvate + Ammonia (R00782, EC 4.4.1.13). Catalysed by cysteine-S-conjugate beta-lyase: HPG27_98.
- L-Cystine => Thiocysteine. L-Cystine + H2O <=> Pyruvate + Ammonia + Thiocysteine (R02408, EC 4.4.1.13). Catalysed by cysteine-S-conjugate beta-lyase: HPG27_98.
- O-Phospho-L-serine => L-Cysteine. O-Phospho-L-serine + Hydrogen sulfide <=> L-Cysteine + Orthophosphate (R07274, EC 2.5.1.47). Catalysed by cysteine synthase: cysK.

Name of this pathway: Cysteine and methionine metabolism - Helicobacter pylori G27
KEGG pathway hpg00270
Class: Metabolism > Amino acid metabolism

[Modules complete in this genome]
- Cysteine biosynthesis, serine => cysteine (M00021)
